Pathway: Pyrimidine metabolism - Streptomyces sp. HU2014
KEGG pathway sthu00240
Organism: Streptomyces sp. HU2014 (Prokaryotes > Bacteria > Actinomycetota > Streptomyces)
Derived from the reference map by orthology, which does not show that the pathway is active here.
Only part of this genome's gene assignments is listed here.
Class: Metabolism > Nucleotide metabolism

[Pyrimidine deoxyribonucleotide biosynthesis, UDP => dTTP (module M00938, complete in this genome)]
1) UDP => dUDP. Reaction R02018.
2) dUDP <=> dUTP. ATP + dUDP <=> ADP + dUTP (R02331, EC 2.7.4.6). Catalysed by nucleoside-diphosphate kinase: ndk (M1P56_04630).
3) dUTP => dUMP. dUTP + H2O <=> dUMP + Diphosphate (R02100, EC 3.6.1.23). Catalysed by dUTP diphosphatase: dut (M1P56_25475).
4) dUMP => dTMP. 5,10-Methylenetetrahydrofolate + dUMP + NADPH + H+ <=> Tetrahydrofolate + dTMP + NADP+ (R06613, EC 2.1.1.148). Catalysed by thymidylate synthase (FAD): thyX (M1P56_26025).
5) dTMP => dTDP. ATP + dTMP <=> ADP + dTDP (R02094, EC 2.7.4.9). Catalysed by dTMP kinase: tmk (M1P56_32215).
6) dTDP <=> dTTP. ATP + dTDP <=> ADP + dTTP (R02093, EC 2.7.4.6). Catalysed by nucleoside-diphosphate kinase: ndk.

[Pyrimidine ribonucleotide biosynthesis, UMP => UDP/UTP,CDP/CTP (module M00052, partly present)]
1) UMP <=> UDP. ATP + UMP <=> ADP + UDP (R00158, EC 2.7.4.22). Catalysed by uridylate kinase: pyrH (M1P56_26470).
2) UDP <=> UTP. ATP + UDP <=> ADP + UTP (R00156, EC 2.7.4.6). Catalysed by nucleoside-diphosphate kinase: ndk.
3) UTP => CTP. Reaction R00571 or R00573.
4) CTP <=> CDP. ATP + CDP <=> ADP + CTP (R00570, EC 2.7.4.6). Catalysed by nucleoside-diphosphate kinase: ndk.

[Further reactions]
* 5,6-Dihydrouracil <=> 3-Ureidopropionate. 5,6-Dihydrouracil + H2O <=> 3-Ureidopropionate (R02269, EC 3.5.2.2). Catalysed by dihydropyrimidinase: hydA (M1P56_23435).
* (R)-5,6-Dihydrothymine <=> (R)-3-Ureidoisobutyrate. (R)-5,6-Dihydrothymine + H2O <=> (R)-3-Ureidoisobutyrate (R03055, EC 3.5.2.2). Catalysed by dihydropyrimidinase: hydA.
* L-Glutamine => Carbamoyl phosphate. 2 ATP + L-Glutamine + HCO3- + H2O <=> 2 ADP + Orthophosphate + L-Glutamate + Carbamoyl phosphate (R00575, EC 6.3.5.5). Catalysed by carbamoyl-phosphate synthase large subunit: carB (M1P56_09565); carbamoyl-phosphate synthase small subunit: carA (M1P56_09560).
* Orotate + 5-Phospho-alpha-D-ribose 1-diphosphate <=> Orotidine 5'-phosphate. Orotidine 5'-phosphate + Diphosphate <=> Orotate + 5-Phospho-alpha-D-ribose 1-diphosphate (R01870, EC 2.4.2.10). Catalysed by orotate phosphoribosyltransferase: pyrE (M1P56_34820).
* Orotidine 5'-phosphate => UMP. Orotidine 5'-phosphate <=> UMP + CO2 (R00965, EC 4.1.1.23). Catalysed by orotidine-5'-phosphate decarboxylase: pyrF (M1P56_09575).
* Uracil => UMP. UMP + Diphosphate <=> Uracil + 5-Phospho-alpha-D-ribose 1-diphosphate (R00966, EC 2.4.2.9). Catalysed by uracil phosphoribosyltransferase: upp (M1P56_32845); pyrimidine operon attenuation protein / uracil phosphoribosyltransferase: pyrR (M1P56_09540).
* dUMP => dUDP. ATP + dUMP <=> ADP + dUDP (R02098, EC 2.7.4.9). Catalysed by dTMP kinase: tmk.
* CMP <=> CDP. ATP + CMP <=> ADP + CDP (R00512, EC 2.7.4.25). Catalysed by CMP/dCMP kinase: cmk (M1P56_08070).
* dCDP <=> dCTP. ATP + dCDP <=> ADP + dCTP (R02326, EC 2.7.4.6). Catalysed by nucleoside-diphosphate kinase: ndk.
* dCMP <=> dCDP. ATP + dCMP <=> ADP + dCDP (R01665, EC 2.7.4.25). Catalysed by CMP/dCMP kinase: cmk.
* 2'-Deoxy-5-hydroxymethylcytidine-5'-diphosphate => 2'-Deoxy-5-hydroxymethylcytidine-5'-triphosphate. 2'-Deoxy-5-hydroxymethylcytidine-5'-diphosphate + ATP <=> 2'-Deoxy-5-hydroxymethylcytidine-5'-triphosphate + ADP (R00139, EC 2.7.4.6). Catalysed by nucleoside-diphosphate kinase: ndk.
* dCTP => dUTP. dCTP + H2O <=> dUTP + Ammonia (R02325, EC 3.5.4.13). Catalysed by dCTP deaminase: dcd (M1P56_34655).

[Modules complete in this genome]
* Pyrimidine deoxyribonucleotide biosynthesis, UDP => dTTP (M00938)
